A KEGG organism pathway
Organism: Ascochyta rabiei (Eukaryotes > Fungi > Ascomycetes > Dothideomycetes)
Derived from the reference map by orthology, which does not show that the pathway is active here.

Reaction sequence 1:
1. Sulfate => Adenylyl sulfate. ATP + Sulfate <=> Diphosphate + Adenylyl sulfate (R00529, EC 2.7.7.4). Catalysed by sulfate adenylyltransferase: EKO05_0004533.
2. Adenylyl sulfate => 3'-Phosphoadenylyl sulfate. ATP + Adenylyl sulfate <=> ADP + 3'-Phosphoadenylyl sulfate (R00509, EC 2.7.1.25). Catalysed by adenylylsulfate kinase: EKO05_0001587.
3. 3'-Phosphoadenylyl sulfate => Sulfite. Thioredoxin + 3'-Phosphoadenylyl sulfate <=> Thioredoxin disulfide + Sulfite + Adenosine 3',5'-bisphosphate (R02021, EC 1.8.4.8). Catalysed by phosphoadenosine phosphosulfate reductase: EKO05_0004534.
4. Sulfite => Hydrogen sulfide. Hydrogen sulfide + 3 NADP+ + 3 H2O <=> Sulfite + 3 NADPH + 3 H+ (R00858, EC 1.8.1.2). Catalysed by sulfite reductase (NADPH) flavoprotein alpha-component: EKO05_0010634; sulfite reductase (NADPH) hemoprotein beta-component: EKO05_0009178.

Further reactions:
- Hydrogen sulfide => L-Cysteine. O-Acetyl-L-serine + Hydrogen sulfide <=> L-Cysteine + Acetate (R00897, EC 2.5.1.47). Catalysed by cysteine synthase: EKO05_0002302, EKO05_0010084; O-acetylhomoserine/O-acetylserine sulfhydrylase: EKO05_0008581.

This pathway is Sulfur cycle - Ascochyta rabiei.
KEGG pathway arab01320
Class: Pathway map

Modules complete in this genome:
- Assimilatory sulfate reduction, sulfate => H2S (M00176)
